# Metabolic pathways - Pseudomonas luteola (part 3 of 10)
KEGG pathway plul01100
Organism: Pseudomonas luteola (Prokaryotes > Bacteria > other Gammaproteobacteria > Pseudomonas)
Projected from a reference pathway through KEGG orthologs, so not all of it need apply to this organism.

[C5 isoprenoid biosynthesis, non-mevalonate pathway (module M00096, complete in this genome)]
3) 2-C-Methyl-D-erythritol 4-phosphate <=> 4-(Cytidine 5'-diphospho)-2-C-methyl-D-erythritol. 2-C-Methyl-D-erythritol 4-phosphate + CTP <=> 4-(Cytidine 5'-diphospho)-2-C-methyl-D-erythritol + Diphosphate (R05633, EC 2.7.7.60). Catalysed by 2-C-methyl-D-erythritol 4-phosphate cytidylyltransferase: ispD (FOB45_19995).
4) 4-(Cytidine 5'-diphospho)-2-C-methyl-D-erythritol <=> 2-Phospho-4-(cytidine 5'-diphospho)-2-C-methyl-D-erythritol. 4-(Cytidine 5'-diphospho)-2-C-methyl-D-erythritol + ATP <=> 2-Phospho-4-(cytidine 5'-diphospho)-2-C-methyl-D-erythritol + ADP (R05634, EC 2.7.1.148). Catalysed by 4-diphosphocytidyl-2-C-methyl-D-erythritol kinase: ispE (FOB45_08880).
5) 2-Phospho-4-(cytidine 5'-diphospho)-2-C-methyl-D-erythritol <=> 2-C-Methyl-D-erythritol 2,4-cyclodiphosphate. 2-Phospho-4-(cytidine 5'-diphospho)-2-C-methyl-D-erythritol <=> 2-C-Methyl-D-erythritol 2,4-cyclodiphosphate + CMP (R05637, EC 4.6.1.12). Catalysed by 2-C-methyl-D-erythritol 2,4-cyclodiphosphate synthase: ispF (FOB45_19970).
6) 2-C-Methyl-D-erythritol 2,4-cyclodiphosphate <=> 1-Hydroxy-2-methyl-2-butenyl 4-diphosphate. 2-C-Methyl-D-erythritol 2,4-cyclodiphosphate + 2 Reduced ferredoxin <=> 1-Hydroxy-2-methyl-2-butenyl 4-diphosphate + H2O + 2 Oxidized ferredoxin (R08689, EC 1.17.7.1). Catalysed by (E)-4-hydroxy-3-methylbut-2-enyl-diphosphate synthase: ispG (FOB45_20340). Alternatively: 1-Hydroxy-2-methyl-2-butenyl 4-diphosphate + H2O + Oxidized flavodoxin <=> 2-C-Methyl-D-erythritol 2,4-cyclodiphosphate + Reduced flavodoxin (R10859, EC 1.17.7.3). Catalysed by (E)-4-hydroxy-3-methylbut-2-enyl-diphosphate synthase: ispG.
7) 1-Hydroxy-2-methyl-2-butenyl 4-diphosphate <=> Isopentenyl diphosphate. 1-Hydroxy-2-methyl-2-butenyl 4-diphosphate + 2 Reduced ferredoxin + 2 H+ <=> Isopentenyl diphosphate + 2 Oxidized ferredoxin + H2O (R05884, EC 1.17.7.4). Catalysed by 4-hydroxy-3-methylbut-2-en-1-yl diphosphate reductase: ispH (FOB45_21075).
8) Isopentenyl diphosphate <=> Dimethylallyl diphosphate (R01123, EC 5.3.3.2). Catalysed by isopentenyl-diphosphate Delta-isomerase: FOB45_11905.

[Deoxyribonucleotide biosynthesis, ADP/GDP/CDP/UDP => dATP/dGTP/dCTP/dUTP (module M00053, complete in this genome)]
1) ADP <=> dADP. dADP + Thioredoxin disulfide + H2O <=> Thioredoxin + ADP (R02017, EC 1.17.4.1). Catalysed by ribonucleoside-diphosphate reductase alpha chain: FOB45_13660; ribonucleoside-diphosphate reductase beta chain: FOB45_13655.
2) dADP <=> dATP. ATP + dADP <=> ADP + dATP (R01137, EC 2.7.4.6). Catalysed by nucleoside-diphosphate kinase: FOB45_20360.
3) New starting compound: GDP <=> dGDP. dGDP + Thioredoxin disulfide + H2O <=> GDP + Thioredoxin (R02019, EC 1.17.4.1). Catalysed by ribonucleoside-diphosphate reductase alpha chain: FOB45_13660; ribonucleoside-diphosphate reductase beta chain: FOB45_13655.
4) dGDP <=> dGTP. ATP + dGDP <=> ADP + dGTP (R01857, EC 2.7.4.6). Catalysed by nucleoside-diphosphate kinase: FOB45_20360.
5) New starting compound: CDP <=> dCDP. dCDP + Thioredoxin disulfide + H2O <=> Thioredoxin + CDP (R02024, EC 1.17.4.1). Catalysed by ribonucleoside-diphosphate reductase alpha chain: FOB45_13660; ribonucleoside-diphosphate reductase beta chain: FOB45_13655.
6) dCDP <=> dCTP. ATP + dCDP <=> ADP + dCTP (R02326, EC 2.7.4.6). Catalysed by nucleoside-diphosphate kinase: FOB45_20360.
7) New starting compound: UDP <=> dUDP. dUDP + Thioredoxin disulfide + H2O <=> Thioredoxin + UDP (R02018, EC 1.17.4.1). Catalysed by ribonucleoside-diphosphate reductase alpha chain: FOB45_13660; ribonucleoside-diphosphate reductase beta chain: FOB45_13655.
8) dUDP <=> dUTP. ATP + dUDP <=> ADP + dUTP (R02331, EC 2.7.4.6). Catalysed by nucleoside-diphosphate kinase: FOB45_20360.

[Gluconeogenesis, oxaloacetate => fructose-6P (module M00003, complete in this genome)]
1) Oxaloacetate <=> Phosphoenolpyruvate. ATP + Oxaloacetate <=> ADP + Phosphoenolpyruvate + CO2 (R00341, EC 4.1.1.49). Catalysed by phosphoenolpyruvate carboxykinase (ATP): FOB45_23330.
2) Phosphoenolpyruvate <=> 2-Phospho-D-glycerate. 2-Phospho-D-glycerate <=> Phosphoenolpyruvate + H2O (R00658, EC 4.2.1.11). Catalysed by enolase 1/2/3: FOB45_20005.
3) 2-Phospho-D-glycerate <=> 3-Phospho-D-glycerate (R01518, EC 5.4.2.12). Catalysed by 2,3-bisphosphoglycerate-independent phosphoglycerate mutase: FOB45_26340.
4) 3-Phospho-D-glycerate <=> 3-Phospho-D-glyceroyl phosphate. ATP + 3-Phospho-D-glycerate <=> ADP + 3-Phospho-D-glyceroyl phosphate (R01512, EC 2.7.2.3). Catalysed by phosphoglycerate kinase: FOB45_26545.
5) 3-Phospho-D-glyceroyl phosphate <=> D-Glyceraldehyde 3-phosphate. D-Glyceraldehyde 3-phosphate + Orthophosphate + NAD+ <=> 3-Phospho-D-glyceroyl phosphate + NADH + H+ (R01061, EC 1.2.1.12). Catalysed by glyceraldehyde 3-phosphate dehydrogenase (phosphorylating): gap (FOB45_14710), FOB45_18465.
6) D-Glyceraldehyde 3-phosphate <=> Glycerone phosphate (R01015, EC 5.3.1.1). Catalysed by triosephosphate isomerase (TIM): FOB45_22980.
7) Glycerone phosphate + D-Glyceraldehyde 3-phosphate <=> D-Fructose 1,6-bisphosphate. D-Fructose 1,6-bisphosphate <=> Glycerone phosphate + D-Glyceraldehyde 3-phosphate (R01068, EC 4.1.2.13). Catalysed by fructose-bisphosphate aldolase, class II: fba (FOB45_26555).
8) D-Fructose 1,6-bisphosphate <=> D-Fructose 6-phosphate. D-Fructose 1,6-bisphosphate + H2O <=> D-Fructose 6-phosphate + Orthophosphate (R00762, EC 3.1.3.11). Catalysed by fructose-1,6-bisphosphatase I: FOB45_09255.

[Benzoate degradation, benzoate => catechol / methylbenzoate => methylcatechol (module M00551, complete in this genome)]
1) Benzoate <=> (1R,6S)-1,6-Dihydroxycyclohexa-2,4-diene-1-carboxylate. Benzoate + NADH + H+ + Oxygen <=> (1R,6S)-1,6-Dihydroxycyclohexa-2,4-diene-1-carboxylate + NAD+ (R05621, EC 1.14.12.10). Catalysed by benzoate/toluate 1,2-dioxygenase subunit alpha: FOB45_00430; benzoate/toluate 1,2-dioxygenase subunit beta: benB (FOB45_00435); benzoate/toluate 1,2-dioxygenase reductase component: FOB45_00440.
2) (1R,6S)-1,6-Dihydroxycyclohexa-2,4-diene-1-carboxylate <=> Catechol. (1R,6S)-1,6-Dihydroxycyclohexa-2,4-diene-1-carboxylate + NAD+ <=> Catechol + NADH + CO2 + H+ (R00813, EC 1.3.1.25). Catalysed by dihydroxycyclohexadiene carboxylate dehydrogenase: FOB45_00445.
3) New starting compound: Toluate <=> cis-1,2-Dihydroxy-4-methylcyclohexa-3,5-diene-1-carboxylate. Toluate + Oxygen + NADH + H+ <=> cis-1,2-Dihydroxy-4-methylcyclohexa-3,5-diene-1-carboxylate + NAD+ (R05290, EC 1.14.12.-). Catalysed by benzoate/toluate 1,2-dioxygenase subunit alpha: FOB45_00430; benzoate/toluate 1,2-dioxygenase subunit beta: benB; benzoate/toluate 1,2-dioxygenase reductase component: FOB45_00440.
4) cis-1,2-Dihydroxy-4-methylcyclohexa-3,5-diene-1-carboxylate <=> 4-Methylcatechol. cis-1,2-Dihydroxy-4-methylcyclohexa-3,5-diene-1-carboxylate + NAD+ <=> 4-Methylcatechol + CO2 + NADH + H+ (R05292, EC 1.3.1.67). Catalysed by dihydroxycyclohexadiene carboxylate dehydrogenase: FOB45_00445.
5) New starting compound: o-Toluate <=> 1,2-Dihydroxy-6-methylcyclohexa-3,5-dienecarboxylate. o-Toluate + Oxygen + NADH + H+ <=> 1,2-Dihydroxy-6-methylcyclohexa-3,5-dienecarboxylate + NAD+ (R05428, EC 1.14.12.-). Catalysed by benzoate/toluate 1,2-dioxygenase subunit alpha: FOB45_00430; benzoate/toluate 1,2-dioxygenase subunit beta: benB; benzoate/toluate 1,2-dioxygenase reductase component: FOB45_00440.
6) 1,2-Dihydroxy-6-methylcyclohexa-3,5-dienecarboxylate <=> 2,3-Dihydroxytoluene. 1,2-Dihydroxy-6-methylcyclohexa-3,5-dienecarboxylate + NAD+ <=> 2,3-Dihydroxytoluene + NADH + CO2 + H+ (R05314, EC 1.3.1.68). Catalysed by dihydroxycyclohexadiene carboxylate dehydrogenase: FOB45_00445.
7) New starting compound: m-Methylbenzoate <=> 1,6-Dihydroxy-5-methylcyclohexa-2,4-dienecarboxylate. m-Methylbenzoate + NADH + Oxygen + H+ <=> 1,6-Dihydroxy-5-methylcyclohexa-2,4-dienecarboxylate + NAD+ (R05665, EC 1.14.12.-). Catalysed by benzoate/toluate 1,2-dioxygenase subunit alpha: FOB45_00430; benzoate/toluate 1,2-dioxygenase subunit beta: benB; benzoate/toluate 1,2-dioxygenase reductase component: FOB45_00440.
8) 1,6-Dihydroxy-5-methylcyclohexa-2,4-dienecarboxylate <=> 2,3-Dihydroxytoluene. 1,6-Dihydroxy-5-methylcyclohexa-2,4-dienecarboxylate + NAD+ <=> 2,3-Dihydroxytoluene + CO2 + NADH + H+ (R05309, EC 1.3.1.-). Catalysed by dihydroxycyclohexadiene carboxylate dehydrogenase: FOB45_00445.

[Siroheme biosynthesis, glutamyl-tRNA => siroheme (module M00846, complete in this genome)]
1) L-Glutamyl-tRNA(Glu) <=> (S)-4-Amino-5-oxopentanoate. Reaction R04109 (FOB45_08895), as in step 2 of module M00121.
2) (S)-4-Amino-5-oxopentanoate <=> 5-Aminolevulinate. Reaction R02272 (hemL, FOB45_24960), as in step 3 of module M00121.
3) 5-Aminolevulinate <=> Porphobilinogen. Reaction R00036 (hemB), as in step 4 of module M00121.
4) Porphobilinogen <=> Hydroxymethylbilane. Reaction R00084 (hemC), as in step 5 of module M00121.
5) Hydroxymethylbilane <=> Uroporphyrinogen III. Reaction R03165 (FOB45_24295), as in step 6 of module M00121.
6) Uroporphyrinogen III <=> Precorrin 2. 2 S-Adenosyl-L-methionine + Uroporphyrinogen III <=> 2 S-Adenosyl-L-homocysteine + Precorrin 2 (R03194, EC 2.1.1.107). Catalysed by uroporphyrin-III C-methyltransferase / precorrin-2 dehydrogenase / sirohydrochlorin ferrochelatase: cobA (FOB45_13755); uroporphyrin-III C-methyltransferase: cobA (FOB45_12010); uroporphyrin-III C-methyltransferase: FOB45_24290.
7) Precorrin 2 <=> Sirohydrochlorin. Precorrin 2 + NAD+ <=> Sirohydrochlorin + NADH + H+ (R03947, EC 1.3.1.76). Catalysed by uroporphyrin-III C-methyltransferase / precorrin-2 dehydrogenase / sirohydrochlorin ferrochelatase: cobA.
8) Sirohydrochlorin <=> Siroheme. Siroheme + 2 H+ <=> Fe2+ + Sirohydrochlorin (R02864, EC 4.99.1.4). Catalysed by uroporphyrin-III C-methyltransferase / precorrin-2 dehydrogenase / sirohydrochlorin ferrochelatase: cobA.

[PreQ1 biosynthesis, GTP => 7-Aminomethyl-7-deazaguanine (module M00988, complete in this genome)]
1) GTP <=> Formamidopyrimidine nucleoside triphosphate. Reaction R00428 (folE), as in step 1 of module M00126.
2) Formamidopyrimidine nucleoside triphosphate <=> 2,5-Diaminopyrimidine nucleoside triphosphate. Reaction R05046 (folE), as in step 2 of module M00126.
3) 2,5-Diaminopyrimidine nucleoside triphosphate <=> 2,5-Diamino-6-(5'-triphosphoryl-3',4'-trihydroxy-2'-oxopentyl)-amino-4-oxopyrimidine. Reaction R05048 (folE), as in step 3 of module M00126.
4) 2,5-Diamino-6-(5'-triphosphoryl-3',4'-trihydroxy-2'-oxopentyl)-amino-4-oxopyrimidine <=> 7,8-Dihydroneopterin 3'-triphosphate. Reaction R04639 (folE), as in step 4 of module M00126.
5) 7,8-Dihydroneopterin 3'-triphosphate <=> 6-Carboxy-5,6,7,8-tetrahydropterin. 7,8-Dihydroneopterin 3'-triphosphate + H2O <=> 6-Carboxy-5,6,7,8-tetrahydropterin + Acetaldehyde + Triphosphate (R09959, EC 4.1.2.50). Catalysed by 6-pyruvoyltetrahydropterin/6-carboxytetrahydropterin synthase: queD (FOB45_14605).
6) 6-Carboxy-5,6,7,8-tetrahydropterin <=> 7-Carboxy-7-carbaguanine. 6-Carboxy-5,6,7,8-tetrahydropterin <=> 7-Carboxy-7-carbaguanine + Ammonia (R10002, EC 4.3.99.3). Catalysed by 7-carboxy-7-deazaguanine synthase: queE (FOB45_11085).
7) 7-Carboxy-7-carbaguanine <=> 7-Cyano-7-carbaguanine. 2 ATP + Ammonia + 7-Carboxy-7-carbaguanine <=> 2 AMP + 2 Diphosphate + 7-Cyano-7-carbaguanine (R09978, EC 6.3.4.20). Catalysed by 7-cyano-7-deazaguanine synthase: queC (FOB45_11090).
8) 7-Cyano-7-carbaguanine <=> 7-Aminomethyl-7-carbaguanine. 7-Aminomethyl-7-carbaguanine + 2 NADP+ <=> 7-Cyano-7-carbaguanine + 2 NADPH + 2 H+ (R07605, EC 1.7.1.13). Catalysed by 7-cyano-7-deazaguanine reductase: queF (FOB45_12620).

[Shikimate pathway, phosphoenolpyruvate + erythrose-4P => chorismate (module M00022, complete in this genome)]
1) Phosphoenolpyruvate + D-Erythrose 4-phosphate <=> 2-Dehydro-3-deoxy-D-arabino-heptonate 7-phosphate. Phosphoenolpyruvate + D-Erythrose 4-phosphate + H2O <=> 2-Dehydro-3-deoxy-D-arabino-heptonate 7-phosphate + Orthophosphate (R01826, EC 2.5.1.54). Catalysed by 3-deoxy-7-phosphoheptulonate synthase: FOB45_16800, FOB45_18120.
2) 2-Dehydro-3-deoxy-D-arabino-heptonate 7-phosphate <=> 3-Dehydroquinate. 2-Dehydro-3-deoxy-D-arabino-heptonate 7-phosphate <=> 3-Dehydroquinate + Orthophosphate (R03083, EC 4.2.3.4). Catalysed by 3-dehydroquinate synthase: aroB (FOB45_21810).
3) 3-Dehydroquinate <=> 3-Dehydroshikimate. 3-Dehydroquinate <=> 3-Dehydroshikimate + H2O (R03084, EC 4.2.1.10). Catalysed by 3-dehydroquinate dehydratase II: aroQ (FOB45_05205), aroQ (FOB45_09850).
4) 3-Dehydroshikimate <=> Shikimate. Shikimate + NADP+ <=> 3-Dehydroshikimate + NADPH + H+ (R02413, EC 1.1.1.25). Catalysed by shikimate dehydrogenase: aroE (FOB45_25150).
5) Shikimate <=> Shikimate 3-phosphate. ATP + Shikimate <=> ADP + Shikimate 3-phosphate (R02412, EC 2.7.1.71). Catalysed by shikimate kinase: aroK (FOB45_21815).
6) Shikimate 3-phosphate <=> 5-O-(1-Carboxyvinyl)-3-phosphoshikimate. Phosphoenolpyruvate + Shikimate 3-phosphate <=> Orthophosphate + 5-O-(1-Carboxyvinyl)-3-phosphoshikimate (R03460, EC 2.5.1.19). Catalysed by cyclohexadieny/prephenate dehydrogenase / 3-phosphoshikimate 1-carboxyvinyltransferase: FOB45_17475.
7) 5-O-(1-Carboxyvinyl)-3-phosphoshikimate <=> Chorismate. 5-O-(1-Carboxyvinyl)-3-phosphoshikimate <=> Chorismate + Orthophosphate (R01714, EC 4.2.3.5). Catalysed by chorismate synthase: aroC (FOB45_16980).

[Pyridoxal phosphate biosynthesis, erythrose-4P => pyridoxal-P (module M00124, complete in this genome)]
1) D-Erythrose 4-phosphate <=> 4-Phospho-D-erythronate. D-Erythrose 4-phosphate + NAD+ + H2O <=> 4-Phospho-D-erythronate + NADH + H+ (R01825, EC 1.2.1.72). Catalysed by D-erythrose 4-phosphate dehydrogenase: epd (FOB45_26540).
2) 4-Phospho-D-erythronate <=> 2-Oxo-3-hydroxy-4-phosphobutanoate. 4-Phospho-D-erythronate + NAD+ <=> 2-Oxo-3-hydroxy-4-phosphobutanoate + NADH + H+ (R04210, EC 1.1.1.290). Catalysed by erythronate-4-phosphate dehydrogenase: pdxB (FOB45_13015).
3) 2-Oxo-3-hydroxy-4-phosphobutanoate <=> O-Phospho-4-hydroxy-L-threonine. O-Phospho-4-hydroxy-L-threonine + 2-Oxoglutarate <=> 2-Oxo-3-hydroxy-4-phosphobutanoate + L-Glutamate (R05085, EC 2.6.1.52). Catalysed by phosphoserine aminotransferase: serC (FOB45_17715).
4) O-Phospho-4-hydroxy-L-threonine <=> 2-Amino-3-oxo-4-phosphonooxybutyrate. O-Phospho-4-hydroxy-L-threonine + NAD+ <=> 2-Amino-3-oxo-4-phosphonooxybutyrate + NADH + H+ (R05681, EC 1.1.1.262). Catalysed by 4-hydroxythreonine-4-phosphate dehydrogenase: pdxA (FOB45_07150).
5) 2-Amino-3-oxo-4-phosphonooxybutyrate <=> 3-Amino-2-oxopropyl phosphate. 2-Amino-3-oxo-4-phosphonooxybutyrate <=> 3-Amino-2-oxopropyl phosphate + CO2 (R07406, EC 1.1.1.262). Catalysed by 4-hydroxythreonine-4-phosphate dehydrogenase: pdxA.
6) 3-Amino-2-oxopropyl phosphate <=> Pyridoxine phosphate. 3-Amino-2-oxopropyl phosphate + 1-Deoxy-D-xylulose 5-phosphate <=> Pyridoxine phosphate + Orthophosphate + 2 H2O (R05838, EC 2.6.99.2). Catalysed by pyridoxine 5-phosphate synthase: pdxJ (FOB45_18795).
7) Pyridoxine phosphate <=> Pyridoxal phosphate. Pyridoxine phosphate + Oxygen <=> Hydrogen peroxide + Pyridoxal phosphate (R00278, EC 1.4.3.5). Catalysed by pyridoxamine 5'-phosphate oxidase: pdxH (FOB45_12150).

[Betaine degradation, bacteria, betaine => pyruvate (module M00975, complete in this genome)]
1) Betaine <=> N,N-Dimethylglycine. Betaine + NADH + H+ + Oxygen <=> N,N-Dimethylglycine + NAD+ + Formaldehyde + H2O (R13016, EC 1.14.13.251). Catalysed by glycine betaine monooxygenase A: gbcA (FOB45_26040); glycine betaine monooxygenase B: FOB45_26045.
2) N,N-Dimethylglycine <=> Sarcosine. N,N-Dimethylglycine + 2 Oxidized ferredoxin + H2O <=> Sarcosine + Formaldehyde + 2 Reduced ferredoxin + 2 H+ (R13028, EC 1.5.7.3). Catalysed by N,N-dimethylglycine/sarcosine dehydrogenase: dgcA (FOB45_26000); N,N-dimethylglycine/sarcosine dehydrogenase ferredoxin subunit: dgcB (FOB45_26005); N,N-dimethylglycine/sarcosine catabolism electron transfer flavoprotein subunit alpha: FOB45_26010; N,N-dimethylglycine/sarcosine catabolism electron transfer flavoprotein subunit beta: FOB45_26015.
3) Sarcosine <=> Glycine. Sarcosine + H2O + Oxygen <=> Glycine + Formaldehyde + Hydrogen peroxide (R00610, EC 1.5.3.1). Catalysed by sarcosine oxidase, subunit alpha: FOB45_26155; sarcosine oxidase, subunit beta: FOB45_26145; sarcosine oxidase, subunit delta: FOB45_26150; sarcosine oxidase, subunit gamma: soxG (FOB45_26160). Alternatively: Sarcosine + Tetrahydrofolate + Oxygen <=> Glycine + 5,10-Methylenetetrahydrofolate + Hydrogen peroxide (R12967, EC 1.5.3.24). Catalysed by sarcosine oxidase, subunit alpha: FOB45_26155; sarcosine oxidase, subunit beta: FOB45_26145; sarcosine oxidase, subunit delta: FOB45_26150; sarcosine oxidase, subunit gamma: soxG. Alternatively: Sarcosine + 2 Oxidized ferredoxin + H2O <=> Glycine + Formaldehyde + 2 Reduced ferredoxin + 2 H+ (R13029, EC 1.5.7.3). Catalysed by N,N-dimethylglycine/sarcosine dehydrogenase: dgcA; N,N-dimethylglycine/sarcosine dehydrogenase ferredoxin subunit: dgcB; N,N-dimethylglycine/sarcosine catabolism electron transfer flavoprotein subunit alpha: FOB45_26010; N,N-dimethylglycine/sarcosine catabolism electron transfer flavoprotein subunit beta: FOB45_26015.
4) Glycine <=> L-Serine. 5,10-Methylenetetrahydrofolate + Glycine + H2O <=> Tetrahydrofolate + L-Serine (R00945, EC 2.1.2.1). Catalysed by glycine hydroxymethyltransferase: FOB45_21190, FOB45_26140.
5) L-Serine <=> Pyruvate. L-Serine <=> Pyruvate + Ammonia (R00220, EC 4.3.1.17, 4.3.1.19). Catalysed by L-serine dehydratase: FOB45_22490; threonine dehydratase: ilvA (FOB45_22075).

[UDP-MurNAc biosynthesis, Fru-6P => UDP-MurNAc (module M00995, complete in this genome)]
1) D-Fructose 6-phosphate <=> D-Glucosamine 6-phosphate. L-Glutamine + D-Fructose 6-phosphate <=> L-Glutamate + D-Glucosamine 6-phosphate (R00768, EC 2.6.1.16). Catalysed by glutamine---fructose-6-phosphate transaminase (isomerizing): FOB45_08555, glmS (FOB45_25370).
2) D-Glucosamine 6-phosphate <=> alpha-D-Glucosamine 1-phosphate. alpha-D-Glucosamine 1-phosphate <=> D-Glucosamine 6-phosphate (R02060, EC 5.4.2.10). Catalysed by phosphoglucosamine mutase: glmM (FOB45_22985).
3) alpha-D-Glucosamine 1-phosphate <=> N-Acetyl-alpha-D-glucosamine 1-phosphate. Acetyl-CoA + alpha-D-Glucosamine 1-phosphate <=> CoA + N-Acetyl-alpha-D-glucosamine 1-phosphate (R05332, EC 2.3.1.157). Catalysed by bifunctional UDP-N-acetylglucosamine pyrophosphorylase / glucosamine-1-phosphate N-acetyltransferase: glmU (FOB45_25360).
4) N-Acetyl-alpha-D-glucosamine 1-phosphate <=> UDP-N-acetyl-alpha-D-glucosamine. UTP + N-Acetyl-alpha-D-glucosamine 1-phosphate <=> Diphosphate + UDP-N-acetyl-alpha-D-glucosamine (R00416, EC 2.7.7.23). Catalysed by bifunctional UDP-N-acetylglucosamine pyrophosphorylase / glucosamine-1-phosphate N-acetyltransferase: glmU.
5) UDP-N-acetyl-alpha-D-glucosamine <=> UDP-N-acetyl-3-(1-carboxyvinyl)-D-glucosamine. Phosphoenolpyruvate + UDP-N-acetyl-alpha-D-glucosamine <=> UDP-N-acetyl-3-(1-carboxyvinyl)-D-glucosamine + Orthophosphate (R00660, EC 2.5.1.7). Catalysed by UDP-N-acetylglucosamine 1-carboxyvinyltransferase: murA (FOB45_20515).
6) UDP-N-acetyl-3-(1-carboxyvinyl)-D-glucosamine <=> UDP-N-acetylmuramate. UDP-N-acetylmuramate + NAD+ <=> UDP-N-acetyl-3-(1-carboxyvinyl)-D-glucosamine + NADH + H+ (R03191, EC 1.3.1.98). Catalysed by UDP-N-acetylmuramate dehydrogenase: murB (FOB45_18385). Alternatively: UDP-N-acetylmuramate + NADP+ <=> UDP-N-acetyl-3-(1-carboxyvinyl)-D-glucosamine + NADPH + H+ (R03192, EC 1.3.1.98). Catalysed by UDP-N-acetylmuramate dehydrogenase: murB.

[Methylcitrate cycle (module M00982, complete in this genome)]
1) Oxaloacetate + Propanoyl-CoA <=> 2-Methylcitrate. 2-Methylcitrate + CoA <=> Propanoyl-CoA + Oxaloacetate + H2O (R00931, EC 2.3.3.5). Catalysed by 2-methylcitrate synthase: prpC.
2) 2-Methylcitrate <=> 2-Methyl-trans-aconitate. Reaction R11263. No gene is listed for this step.
3) 2-Methyl-trans-aconitate <=> (Z)-But-2-ene-1,2,3-tricarboxylate. Reaction R11264. No gene is listed for this step.
Alternative to steps 2-3: 2-Methylcitrate <=> (Z)-But-2-ene-1,2,3-tricarboxylate. 2-Methylcitrate <=> (Z)-But-2-ene-1,2,3-tricarboxylate + H2O (R04424, EC 4.2.1.79). Catalysed by 2-methylcitrate dehydratase: prpD (FOB45_15930).
4) (Z)-But-2-ene-1,2,3-tricarboxylate <=> (2S,3R)-3-Hydroxybutane-1,2,3-tricarboxylate. (2S,3R)-3-Hydroxybutane-1,2,3-tricarboxylate <=> (Z)-But-2-ene-1,2,3-tricarboxylate + H2O (R04425, EC 4.2.1.99). Catalysed by aconitate hydratase 2 / 2-methylisocitrate dehydratase: acnB; aconitate hydratase A / 2-methylisocitrate dehydratase: acnA.
5) (2S,3R)-3-Hydroxybutane-1,2,3-tricarboxylate <=> Succinate. (2S,3R)-3-Hydroxybutane-1,2,3-tricarboxylate <=> Pyruvate + Succinate (R00409, EC 4.1.3.30). Catalysed by isocitrate/methylisocitrate lyase: FOB45_04985; methylisocitrate lyase: prpB (FOB45_15940).
6) Succinate <=> Fumarate. Reaction R02164 (FOB45_17975, FOB45_17970, sdhC, sdhD), as in step 8 of module M00009.
7) Fumarate <=> (S)-Malate. Reaction R01082 (FOB45_10645, FOB45_18660), as in step 9 of module M00009.
8) (S)-Malate <=> Oxaloacetate. Reaction R00361 (mqo), as in step 10 of module M00009.

[Tryptophan biosynthesis, chorismate => tryptophan (module M00023, complete in this genome)]
1) Chorismate <=> Anthranilate. Chorismate + Ammonia <=> Anthranilate + Pyruvate + H2O (R00985, EC 4.1.3.27). Catalysed by anthranilate synthase component I: FOB45_07195; anthranilate synthase component II: FOB45_07200. Alternatively: Chorismate + L-Glutamine <=> Anthranilate + Pyruvate + L-Glutamate (R00986, EC 4.1.3.27). Catalysed by anthranilate synthase component I: FOB45_07195; anthranilate synthase component II: FOB45_07200.
2) Anthranilate <=> N-(5-Phospho-D-ribosyl)anthranilate. N-(5-Phospho-D-ribosyl)anthranilate + Diphosphate <=> Anthranilate + 5-Phospho-alpha-D-ribose 1-diphosphate (R01073, EC 2.4.2.18). Catalysed by anthranilate phosphoribosyltransferase: trpD (FOB45_07205).
3) N-(5-Phospho-D-ribosyl)anthranilate <=> 1-(2-Carboxyphenylamino)-1-deoxy-D-ribulose 5-phosphate (R03509, EC 5.3.1.24). Catalysed by phosphoribosylanthranilate isomerase: FOB45_12305.
4) 1-(2-Carboxyphenylamino)-1-deoxy-D-ribulose 5-phosphate <=> Indoleglycerol phosphate. 1-(2-Carboxyphenylamino)-1-deoxy-D-ribulose 5-phosphate <=> Indoleglycerol phosphate + CO2 + H2O (R03508, EC 4.1.1.48). Catalysed by indole-3-glycerol phosphate synthase: trpC (FOB45_07210).
5) Indoleglycerol phosphate <=> L-Tryptophan. L-Serine + Indoleglycerol phosphate <=> L-Tryptophan + D-Glyceraldehyde 3-phosphate + H2O (R02722, EC 4.2.1.20). Catalysed by tryptophan synthase alpha chain: FOB45_25045; tryptophan synthase beta chain: trpB (FOB45_25050).

[Ornithine biosynthesis, glutamate => ornithine (module M00028, complete in this genome)]
1) L-Glutamate <=> N-Acetyl-L-glutamate. Acetyl-CoA + L-Glutamate <=> CoA + N-Acetyl-L-glutamate (R00259, EC 2.3.1.1). Catalysed by glutamate N-acetyltransferase / amino-acid N-acetyltransferase: argJ (FOB45_10435); amino-acid N-acetyltransferase: argA (FOB45_23400); N-acetylglutamate synthase: FOB45_05590.
2) N-Acetyl-L-glutamate <=> N-Acetyl-L-glutamate 5-phosphate. ATP + N-Acetyl-L-glutamate <=> ADP + N-Acetyl-L-glutamate 5-phosphate (R02649, EC 2.7.2.8). Catalysed by acetylglutamate kinase: argB (FOB45_24715).
3) N-Acetyl-L-glutamate 5-phosphate <=> N-Acetyl-L-glutamate 5-semialdehyde. N-Acetyl-L-glutamate 5-semialdehyde + Orthophosphate + NADP+ <=> N-Acetyl-L-glutamate 5-phosphate + NADPH + H+ (R03443, EC 1.2.1.38). Catalysed by N-acetyl-gamma-glutamyl-phosphate reductase: argC (FOB45_26465).
4) N-Acetyl-L-glutamate 5-semialdehyde <=> N-Acetylornithine. N-Acetylornithine + 2-Oxoglutarate <=> N-Acetyl-L-glutamate 5-semialdehyde + L-Glutamate (R02283, EC 2.6.1.11). Catalysed by acetylornithine/N-succinyldiaminopimelate aminotransferase: FOB45_06645.
5) N-Acetylornithine <=> L-Ornithine. N-Acetylornithine + H2O <=> Acetate + L-Ornithine (R00669, EC 3.5.1.16). Catalysed by acetylornithine deacetylase: argE (FOB45_23405). Alternatively: N-Acetylornithine + L-Glutamate <=> L-Ornithine + N-Acetyl-L-glutamate (R02282, EC 2.3.1.35). Catalysed by glutamate N-acetyltransferase / amino-acid N-acetyltransferase: argJ.

[Threonine biosynthesis, aspartate => homoserine => threonine (module M00018, complete in this genome)]
1) L-Aspartate <=> 4-Phospho-L-aspartate. Reaction R00480 (FOB45_12220), as in step 1 of module M00016.
2) 4-Phospho-L-aspartate <=> L-Aspartate 4-semialdehyde. Reaction R02291 (asd), as in step 2 of module M00016.
3) L-Aspartate 4-semialdehyde <=> L-Homoserine. L-Homoserine + NAD+ <=> L-Aspartate 4-semialdehyde + NADH + H+ (R01773, EC 1.1.1.3). Catalysed by homoserine dehydrogenase: FOB45_19030. Alternatively: L-Homoserine + NADP+ <=> L-Aspartate 4-semialdehyde + NADPH + H+ (R01775, EC 1.1.1.3). Catalysed by homoserine dehydrogenase: FOB45_19030.
4) L-Homoserine <=> O-Phospho-L-homoserine. ATP + L-Homoserine <=> ADP + O-Phospho-L-homoserine (R01771, EC 2.7.1.39). Catalysed by homoserine kinase type II: FOB45_24235.
5) O-Phospho-L-homoserine <=> L-Threonine. O-Phospho-L-homoserine + H2O <=> L-Threonine + Orthophosphate (R01466, EC 4.2.3.1). Catalysed by threonine synthase: FOB45_19025.

[Lycopene biosynthesis, geranylgeranyl-PP => lycopene (module M00097, complete in this genome)]
1) Geranylgeranyl diphosphate <=> Prephytoene diphosphate. 2 Geranylgeranyl diphosphate <=> Diphosphate + Prephytoene diphosphate (R02065, EC 2.5.1.32). Catalysed by 15-cis-phytoene synthase: FOB45_11885.
2) Prephytoene diphosphate <=> 15-cis-Phytoene. Prephytoene diphosphate <=> Diphosphate + 15-cis-Phytoene (R04218, EC 2.5.1.32). Catalysed by 15-cis-phytoene synthase: FOB45_11885.
3) 15-cis-Phytoene <=> 15,9'-dicis-Phytofluene. Reaction R09653. No gene is listed for this step.
4) 15,9'-dicis-Phytofluene <=> 9,15,9'-tricis-zeta-Carotene. Reaction R09654. No gene is listed for this step.
5) 9,15,9'-tricis-zeta-Carotene <=> 9,9'-dicis-zeta-Carotene. Reaction R09655. No gene is listed for this step.
6) 9,9'-dicis-zeta-Carotene <=> 7,9,9'-tricis-Neurosporene. Reaction R09656. No gene is listed for this step.
7) 7,9,9'-tricis-Neurosporene <=> 7,9,7',9'-tetracis-Lycopene. Reaction R09658. No gene is listed for this step.
8) 7,9,7',9'-tetracis-Lycopene <=> Lycopene. Reaction R07512. No gene is listed for this step.
9) From the product of step 2: 15-cis-Phytoene <=> all-trans-Phytofluene. 15-cis-Phytoene + Acceptor <=> all-trans-Phytofluene + Reduced acceptor (R09692, EC 1.3.99.28, 1.3.99.29, 1.3.99.31). Catalysed by phytoene desaturase: FOB45_11890.
10) all-trans-Phytofluene <=> all-trans-zeta-Carotene. all-trans-Phytofluene + Acceptor <=> all-trans-zeta-Carotene + Reduced acceptor (R04787, EC 1.3.99.28, 1.3.99.29, 1.3.99.31). Catalysed by phytoene desaturase: FOB45_11890.
11) all-trans-zeta-Carotene <=> all-trans-Neurosporene. all-trans-zeta-Carotene + Reduced acceptor + Oxygen <=> all-trans-Neurosporene + 2 H2O + Acceptor (R04798, EC 1.3.99.26, 1.3.99.28, 1.3.99.31). Catalysed by phytoene desaturase: FOB45_11890.
12) all-trans-Neurosporene <=> Lycopene. all-trans-Neurosporene + Reduced acceptor + Oxygen <=> Lycopene + Acceptor + 2 H2O (R04800, EC 1.3.99.26, 1.3.99.31). Catalysed by phytoene desaturase: FOB45_11890.

[Purine degradation, xanthine => urea (module M00546, complete in this genome)]
1) Xanthine <=> Urate. Xanthine + NAD+ + H2O <=> Urate + NADH + H+ (R02103, EC 1.17.1.4). Catalysed by xanthine dehydrogenase YagR molybdenum-binding subunit: FOB45_04255, FOB45_05275, FOB45_10930; xanthine dehydrogenase YagS FAD-binding subunit: FOB45_04250, FOB45_10925; xanthine dehydrogenase small subunit: xdhA (FOB45_03400); xanthine dehydrogenase large subunit: xdhB (FOB45_03405); xanthine dehydrogenase YagT iron-sulfur-binding subunit: FOB45_04245, FOB45_10920.
2) Urate <=> 5-Hydroxyisourate. Urate + NADH + H+ + Oxygen <=> 5-Hydroxyisourate + NAD+ + H2O (R09514, EC 1.14.13.113). Catalysed by FAD-dependent urate hydroxylase: hpxO (FOB45_03415).
3) 5-Hydroxyisourate <=> 5-Hydroxy-2-oxo-4-ureido-2,5-dihydro-1H-imidazole-5-carboxylate. 5-Hydroxyisourate + H2O <=> 5-Hydroxy-2-oxo-4-ureido-2,5-dihydro-1H-imidazole-5-carboxylate (R06601, EC 3.5.2.17). Catalysed by 5-hydroxyisourate hydrolase: uraH (FOB45_03420), uraH (FOB45_05920).
4) 5-Hydroxy-2-oxo-4-ureido-2,5-dihydro-1H-imidazole-5-carboxylate <=> (S)-Allantoin. 5-Hydroxy-2-oxo-4-ureido-2,5-dihydro-1H-imidazole-5-carboxylate <=> (S)-Allantoin + CO2 (R06604, EC 4.1.1.97). Catalysed by 2-oxo-4-hydroxy-4-carboxy-5-ureidoimidazoline decarboxylase: uraD (FOB45_03430).
5) (S)-Allantoin <=> Allantoate. (S)-Allantoin + H2O <=> Allantoate (R02425, EC 3.5.2.5). Catalysed by allantoinase: puuE (FOB45_03425).
